A KEGG organism pathway
Organism: Bifidobacterium longum subsp. infantis ATCC 15697 (JGI) (Prokaryotes > Bacteria > Actinomycetota > Bifidobacterium)
Genes are placed on KEGG's reference pathway by orthology. The organism may not use every step.

## Reactions
- L-Leucine <=> 4-Methyl-2-oxopentanoate. L-Leucine + 2-Oxoglutarate <=> 4-Methyl-2-oxopentanoate + L-Glutamate (R01090, EC 2.6.1.42). Catalysed by branched-chain amino acid aminotransferase: Blon_1574.
- Enzyme N6-(dihydrolipoyl)lysine => Enzyme N6-(lipoyl)lysine. Enzyme N6-(dihydrolipoyl)lysine + NAD+ <=> Enzyme N6-(lipoyl)lysine + NADH + H+ (R07618, EC 1.8.1.4). Catalysed by dihydrolipoyl dehydrogenase: Blon_1891.
- Propanoyl-CoA => (S)-Methylmalonyl-CoA. ATP + Propanoyl-CoA + HCO3- <=> ADP + Orthophosphate + (S)-Methylmalonyl-CoA (R01859, EC 6.4.1.3). Catalysed by propionyl-CoA carboxylase beta subunit: Blon_2285; acetyl-CoA/propionyl-CoA/long-chain acyl-CoA carboxylase, biotin carboxylase, biotin carboxyl carrier protein: Blon_2286.
- (S)-Methylmalonate semialdehyde => Methylmalonate. (S)-Methylmalonate semialdehyde + NAD+ + H2O <=> Methylmalonate + NADH + H+ (R03869, EC 1.2.1.3). Catalysed by aldehyde dehydrogenase (NAD+): Blon_1961.
- L-Valine <=> 3-Methyl-2-oxobutanoic acid. L-Valine + 2-Oxoglutarate <=> 3-Methyl-2-oxobutanoic acid + L-Glutamate (R01214, EC 2.6.1.42). Catalysed by branched-chain amino acid aminotransferase: Blon_1574.
- L-Isoleucine <=> (S)-3-Methyl-2-oxopentanoic acid. L-Isoleucine + 2-Oxoglutarate <=> (S)-3-Methyl-2-oxopentanoic acid + L-Glutamate (R02199, EC 2.6.1.42). Catalysed by branched-chain amino acid aminotransferase: Blon_1574.

This pathway is Valine, leucine and isoleucine degradation - Bifidobacterium longum subsp. infantis ATCC 15697 (JGI).
KEGG pathway bln00280
Class: Metabolism > Amino acid metabolism
